# Cardiolipin Biosynthesis CL(14:0/20:4(5Z,8Z,11Z,14Z)/22:0/22:0) (SMP0096965, PW097988)

Organism: Drosophila melanogaster
Category: Metabolite Pathway / Metabolic

## Reactions
1. NADH + Dihydroxyacetone phosphate + Hydrogen Ion => NAD + Glycerol 3-phosphate; enzyme: Glycerol-3-phosphate dehydrogenase [NAD(+)], cytoplasmic (Gpdh)
2. Tetradecanoyl-CoA + Glycerol 3-phosphate => Coenzyme A + LPA(14:0/0:0); enzyme: BcDNA.GH07066 (mino)
3. Arachidonyl-CoA + LPA(14:0/0:0) => Coenzyme A + PA(14:0/20:4(5Z,8Z,11Z,14Z)); enzyme: 1-acyl-sn-glycerol-3-phosphate acyltransferase (Agpat1)
4. Transport: PA(14:0/20:4(5Z,8Z,11Z,14Z)) [Mitochondrial Outer Membrane] => PA(14:0/20:4(5Z,8Z,11Z,14Z)) [Mitochondrial Inner Membrane]
5. PA(14:0/20:4(5Z,8Z,11Z,14Z)) + Cytidine triphosphate => Pyrophosphate + CDP-DG(14:0/20:4(5Z,8Z,11Z,14Z)); enzyme: Phosphatidate cytidylyltransferase (CdsA-RA); EC 2.7.7.41
6. Glycerol 3-phosphate + CDP-DG(14:0/20:4(5Z,8Z,11Z,14Z)) => Cytidine monophosphate + PGP(14:0/20:4(5Z,8Z,11Z,14Z)); enzyme: CDP-diacylglycerol--glycerol-3-phosphate 3-phosphatidyltransferase (PL D); EC 2.7.8.5
7. Water + PGP(14:0/20:4(5Z,8Z,11Z,14Z)) => PG(14:0/20:4(5Z,8Z,11Z,14Z)) + Phosphate; enzyme: Phosphatidylglycerophosphatase and protein-tyrosine phosphatase 1 (PTPMT1)
8. PG(14:0/20:4(5Z,8Z,11Z,14Z)) + CDP-DG(22:0/22:0) => CL(14:0/20:4(5Z,8Z,11Z,14Z)/22:0/22:0) + Cytidine monophosphate; enzyme: Probable cardiolipin synthase (CMP-forming) (CLS)

## Linked pathways
Glycolysis via Dihydroxyacetone phosphate

## Proteins
Phosphatidate cytidylyltransferase (CdsA-RA, B6IDT4); BcDNA.GH07066 (mino, Q9Y137); 1-acyl-sn-glycerol-3-phosphate acyltransferase (Agpat1, Q9VYJ4); Glycerol-3-phosphate dehydrogenase [NAD(+)], cytoplasmic (Gpdh, Q9VML0); CDP-diacylglycerol--glycerol-3-phosphate 3-phosphatidyltransferase (PL D, Q9VE36); Phosphatidylglycerophosphatase and protein-tyrosine phosphatase 1 (PTPMT1, Q9VCI6); Probable cardiolipin synthase (CMP-forming) (CLS, Q9VBN4)

## Metabolites
Arachidonyl-CoA; CDP-DG(14:0/20:4(5Z,8Z,11Z,14Z)); CDP-DG(22:0/22:0); CL(14:0/20:4(5Z,8Z,11Z,14Z)/22:0/22:0); Coenzyme A; Cytidine monophosphate; Cytidine triphosphate; Dihydroxyacetone phosphate; Glycerol 3-phosphate; Hydrogen Ion; LPA(14:0/0:0); NAD; NADH; PA(14:0/20:4(5Z,8Z,11Z,14Z)); PG(14:0/20:4(5Z,8Z,11Z,14Z)); PGP(14:0/20:4(5Z,8Z,11Z,14Z)); Phosphate; Pyrophosphate; Tetradecanoyl-CoA; Water

## Summary
Cardiolipin (CL) is an important component of the inner mitochondrial membrane where it constitutes about 20% of the total lipid composition. It is essential for the optimal function of numerous enzymes that are involved in mitochondrial energy metabolism (Wikipedia). Cardiolipin biosynthesis occurs mainly in the mitochondria, but there also exists an alternative synthesis route for CDP-diacylglycerol that takes place in the endoplasmic reticulum. This second route may supplement this pathway. All membrane-localized enzymes are coloured dark green in the image. First, dihydroxyacetone phosphate (or glycerone phosphate) from glycolysis is used by the cytosolic enzyme glycerol-3-phosphate dehydrogenase [NAD(+)] to synthesize sn-glycerol 3-phosphate. Second, the mitochondrial outer membrane enzyme glycerol-3-phosphate acyltransferase esterifies an acyl-group to the sn-1 position of sn-glycerol 3-phosphate to form 1-acyl-sn-glycerol 3-phosphate (lysophosphatidic acid or LPA). Third, the enzyme 1-acyl-sn-glycerol-3-phosphate acyltransferase converts LPA into phosphatidic acid (PA or 1,2-diacyl-sn-glycerol 3-phosphate) by esterifying an acyl-group to the sn-2 position of the glycerol backbone. PA is then transferred to the inner mitochondrial membrane to continue cardiolipin synthesis. Fourth, magnesium-dependent phosphatidate cytidylyltransferase catalyzes the conversion of PA into CDP-diacylglycerol. Fifth, CDP-diacylglycerol--glycerol-3-phosphate 3-phosphatidyltransferase synthesizes phosphatidylglycerophosphate (PGP). Sixth, phosphatidylglycerophosphatase and protein-tyrosine phosphatase dephosphorylates PGP to form phosphatidylglycerol (PG). Last, cardiolipin synthase catalyzes the synthesis of cardiolipin by transferring a phosphatidyl group from a second CDP-diacylglycerol to PG. It requires a divalent metal cation cofactor.

## References
PMID 21676256, PMID 22409430, PMID 21985965, PMID 10731132, PMID 12537568, PMID 12537572